Folate biosynthesis in Methanomethylovorans hollandica (strain DSM 15978 / NBRC 107637 / DMS1)
Subsystem of Path2Models BMID000000142462, a genome-scale metabolic model of Methanomethylovorans hollandica (strain DSM 15978 / NBRC 107637 / DMS1). It holds 7 reactions and 7 genes.
The model assigns no subsystems; reactions are grouped by the KEGG pathway of their KEGG reaction, so a group may be only a fragment of its pathway. Arrows are two-way because the pipeline did not curate directions.

reaction | equation | compartment | EC | gene rule | PMID
GTP 8,9-lyase (cyclic pyranopterin monophosphate-forming) | H2O + GTP ⇌ diphosphate(3-) + cyclic pyranopterin monophosphate hydrate | intracellular | 4.1.99.18 | moaC or moaA | -
R09395 | cyclic pyranopterin monophosphate hydrate + 2 a sulfur acceptor ⇌ Molybdopterin | intracellular | - | METHO_RS03595 or METHO_RS10665 | -
2-amino-4-hydroxy-6-hydroxymethyl-7,8-dihydropteridine-diphosphate:4-aminobenzoate 2-amino-4-hydroxydihydropteridine-6-methenyltransferase | 2-Amino-4-hydroxy-6-hydroxymethyl-7,8-dihydropteridine diphosphate + 4-aminobenzoate ⇌ diphosphate(3-) + 7,8-dihydropteroate | intracellular | 2.5.1.15 | folP | -
2-amino-4-hydroxy-6-hydroxymethyl-7,8-dihydropteridine:4-aminobenzoate 2-amino-4-hydroxydihydropteridine-6-methenyltransferase | H2O + 7,8-dihydropteroate ⇌ 4-aminobenzoate + 2-amino-6-(hydroxymethyl)-7,8-dihydropteridin-4-ol | intracellular | 2.5.1.15 | folP | -
7-carboxy-7-carbaguanine:ammonia ligase (ADP-forming) | H(+) + H2O + 7-cyano-7-deazaguanine + ADP + phosphate ⇌ NH4(+) + ATP + 7-carboxy-7-deazaguanine | intracellular | 6.3.4.20 | queC | -
2-amino-4-hydroxy-6-(erythro-1,2,3-trihydroxypropyl) dihydropteridine triphosphate lyase | H(+) + triphosphate(4-) + 6-pyruvoyl-5,6,7,8-tetrahydropterin ⇌ H(+) + 7,8-dihydroneopterin 3'-triphosphate(4-) | intracellular | 4.2.3.12 | queD | -
7,8-dihydroneopterin 3'-triphosphate acetaldehyde-lyase (6-carboxy-5,6,7,8-tetrahydropterin and triphosphate-forming) | H(+) + H2O + 7,8-dihydroneopterin 3'-triphosphate(4-) ⇌ 2 H(+) + 6-carboxy-5,6,7,8-tetrahydropterin + triphosphate(4-) + acetaldehyde | intracellular | 4.1.2.50 | queD | -